streptomycin biosynthesis in an organism or community that the file does not name
Subsystem of A_muciniphila_BAA835 (cumbof/muODE), a genome-scale metabolic model of an organism or community that the file does not name. It holds 5 reactions and 1 gene.

1. alpha-D-Glucose 1-phosphate 1,6-phosphomutase, EC 5.4.2.2
   Glucose-1-phosphate <=> D-glucose-6-phosphate  (cytosol)
   Genes: NC_010655_1_156

2. D-Ribose 1,5-phosphomutase, EC 5.4.2.2
   Ribose 1-phosphate <=> ribose-5-phosphate  (cytosol)
   Genes: NC_010655_1_156

3. alpha-D-Hexose 1-phosphate 1,6-phosphomutase, EC 5.4.2.2
   alpha-D-Hexose 1-phosphate <=> alpha-D-Hexose 6-phosphate  (cytosol)
   Genes: NC_010655_1_156

4. alpha-D-glucose 1,6-phosphomutase, EC 5.4.2.2
   Glucose-1-phosphate <=> beta-D-Glucose 6-phosphate  (cytosol)
   Genes: NC_010655_1_156

5. D-Ribose 1,5-phosphomutase, EC 5.4.2.2
   Ribose 1-phosphate <=> alpha-D-Ribose 5-phosphate  (cytosol)
   Genes: NC_010655_1_156